One subsystem of Lactobacillus plantarum strain HFC8 (Tjmoutinho/Lactobacillus), a genome-scale metabolic model of Lactiplantibacillus plantarum: 4 reactions and 4 genes.
The model file names no subsystems; reactions are grouped by the subsystem or pathway that their identifiers have in BiGG, VMH, KEGG or MetaCyc, so a group may be only a fragment of its pathway.

- H2O + N-Acetyl-beta-alanine <-> Acetate + beta-Alanine in the cytosol. N-Acetyl-beta-alanine amidohydrolase (EC 3.5.1.21), encoded by 1590_._154_._peg_._2334.
- NADH + 2 H+ + beta-Alanine <-> H2O + NAD + 3-Aminopropanal in the cytosol. 3-aminopropanal:NAD+ oxidoreductase (EC 1.2.1.-, 1.2.1.19, 1.2.1.3), encoded by 1590_._154_._peg_._1877.
- beta-Alanyl-CoA <-> NH3 + Acrylyl-CoA in the cytosol. beta-alanyl-CoA ammonia-lyase (acryloyl-CoA-forming) (EC 4.3.1.6), encoded by 1590_._154_._peg_._2467.
- L-Aspartate + H+ -> CO2 + beta-Alanine in the cytosol. L-aspartate 1-carboxy-lyase (beta-alanine-forming) (EC 4.1.1.11, 4.1.1.15), encoded by 1590_._154_._peg_._1706.

Subsystem: beta-Alanine metabolism